Terpenoid backbone biosynthesis in an organism or community that the file does not name
Subsystem of iCTH775 (maranasgroup/iCTH669), a genome-scale metabolic model of an organism or community that the file does not name. It holds 3 reactions and 4 genes.
The model file names no subsystems; reactions are grouped by the subsystem or pathway that their identifiers have in BiGG, VMH, KEGG or MetaCyc, so a group may be only a fragment of its pathway.

1. isopentenyl-diphosphate:NAD(P)+ oxidoreductase (IPDOR), EC 1.17.7.4
   1 Hydroxy 2 methyl 2 butenyl 4 diphosphate c + 2 H plus c + NADPH_c => H2O_c + Isopentenyl diphosphate c + NADP_c  (cytosol)
   Genes: CLO1313_RS15600_CDS_1

2. Heptaprenyl pyrophosphate synthase (HEPDPS), EC 2.5.1.30
   Farnesyldiphosphate_c + 4 Isopentenyl diphosphate c => 4 H plus c + all trans Heptaprenyl diphosphate c + 4 PPi_c  (cytosol)
   Genes: CLO1313_RS08450_CDS_1 or CLO1313_RS08455_CDS_1

3. 4-hydroxy-3-methylbut-2-en-1-yl-diphosphate:oxidized ferredoxin oxidoreductase (HMBDPO), EC 1.17.7.1
   2 C methyl D erythritol2 4 cyclodiphosphate c + 2 Reducedferredoxin_c + H plus c => 2 Oxidizedferredoxin_c + 1 Hydroxy 2 methyl 2 butenyl 4 diphosphate c + H2O_c  (cytosol)
   Genes: CLO1313_RS06195_CDS_1

Genes: CLO1313_RS15600_CDS_1, CLO1313_RS06195_CDS_1, CLO1313_RS08450_CDS_1, CLO1313_RS08455_CDS_1